Pathway: Valine, leucine and isoleucine degradation - Escherichia coli O25b:K100:H4-ST131 EC958 (UPEC)
KEGG pathway ecos00280
Organism: Escherichia coli O25b:K100:H4-ST131 EC958 (UPEC) (Prokaryotes > Bacteria > Enterobacteria > Escherichia)
Projected from a reference pathway through KEGG orthologs, so not all of it need apply to this organism.
Class: Metabolism > Amino acid metabolism

[Reactions]
* L-Leucine <=> 4-Methyl-2-oxopentanoate. L-Leucine + 2-Oxoglutarate <=> 4-Methyl-2-oxopentanoate + L-Glutamate (R01090, EC 2.6.1.42). Catalysed by branched-chain amino acid aminotransferase: ilvE (EC958_4234).
* Enzyme N6-(dihydrolipoyl)lysine => Enzyme N6-(lipoyl)lysine. Enzyme N6-(dihydrolipoyl)lysine + NAD+ <=> Enzyme N6-(lipoyl)lysine + NADH + H+ (R07618, EC 1.8.1.4). Catalysed by dihydrolipoyl dehydrogenase: lpdA (EC958_0258), EC958_4518.
* (R)-Methylmalonyl-CoA <=> Succinyl-CoA (R00833, EC 5.4.99.2). Catalysed by methylmalonyl-CoA mutase: EC958_3197.
* 2-Methylbut-2-enoyl-CoA => (2S,3S)-3-Hydroxy-2-methylbutanoyl-CoA. (2S,3S)-3-Hydroxy-2-methylbutanoyl-CoA <=> 2-Methylbut-2-enoyl-CoA + H2O (R04204, EC 4.2.1.17). Catalysed by 3-hydroxyacyl-CoA dehydrogenase / enoyl-CoA hydratase / 3-hydroxybutyryl-CoA epimerase: EC958_2675; 3-hydroxyacyl-CoA dehydrogenase / enoyl-CoA hydratase / 3-hydroxybutyryl-CoA epimerase / enoyl-CoA isomerase: fadB (EC958_4326).
* (2S,3S)-3-Hydroxy-2-methylbutanoyl-CoA <=> 2-Methylacetoacetyl-CoA. (2S,3S)-3-Hydroxy-2-methylbutanoyl-CoA + NAD+ <=> 2-Methylacetoacetyl-CoA + NADH + H+ (R04203, EC 1.1.1.35). Catalysed by 3-hydroxyacyl-CoA dehydrogenase / enoyl-CoA hydratase / 3-hydroxybutyryl-CoA epimerase: EC958_2675; 3-hydroxyacyl-CoA dehydrogenase / enoyl-CoA hydratase / 3-hydroxybutyryl-CoA epimerase / enoyl-CoA isomerase: fadB.
* 2-Methylacetoacetyl-CoA => Propanoyl-CoA + Acetyl-CoA. Propanoyl-CoA + Acetyl-CoA <=> CoA + 2-Methylacetoacetyl-CoA (R00927, EC 2.3.1.16). Catalysed by acetyl-CoA acyltransferase: EC958_2676, fadA (EC958_4325).
* Acetyl-CoA <=> Acetoacetyl-CoA. 2 Acetyl-CoA <=> CoA + Acetoacetyl-CoA (R00238, EC 2.3.1.16, 2.3.1.9). Catalysed by acetyl-CoA C-acetyltransferase: atoB (EC958_2561), yqeF (EC958_3144); acetyl-CoA acyltransferase: EC958_2676, fadA.
* 2-Methylprop-2-enoyl-CoA => (S)-3-Hydroxyisobutyryl-CoA. 2-Methylprop-2-enoyl-CoA + H2O <=> (S)-3-Hydroxyisobutyryl-CoA (R04224, EC 4.2.1.17). Catalysed by 3-hydroxyacyl-CoA dehydrogenase / enoyl-CoA hydratase / 3-hydroxybutyryl-CoA epimerase: EC958_2675; 3-hydroxyacyl-CoA dehydrogenase / enoyl-CoA hydratase / 3-hydroxybutyryl-CoA epimerase / enoyl-CoA isomerase: fadB.
* 3-Methylcrotonyl-CoA <=> 3-Hydroxyisovaleryl-CoA. 3-Hydroxyisovaleryl-CoA <=> 3-Methylcrotonyl-CoA + H2O (R04137, EC 4.2.1.17). Catalysed by 3-hydroxyacyl-CoA dehydrogenase / enoyl-CoA hydratase / 3-hydroxybutyryl-CoA epimerase: EC958_2675; 3-hydroxyacyl-CoA dehydrogenase / enoyl-CoA hydratase / 3-hydroxybutyryl-CoA epimerase / enoyl-CoA isomerase: fadB.
* L-Valine <=> 3-Methyl-2-oxobutanoic acid. L-Valine + 2-Oxoglutarate <=> 3-Methyl-2-oxobutanoic acid + L-Glutamate (R01214, EC 2.6.1.42). Catalysed by branched-chain amino acid aminotransferase: ilvE.
* L-Isoleucine <=> (S)-3-Methyl-2-oxopentanoic acid. L-Isoleucine + 2-Oxoglutarate <=> (S)-3-Methyl-2-oxopentanoic acid + L-Glutamate (R02199, EC 2.6.1.42). Catalysed by branched-chain amino acid aminotransferase: ilvE.
* L-3-Aminoisobutanoate <=> (S)-Methylmalonate semialdehyde. L-3-Aminoisobutanoate + 2-Oxoglutarate <=> (S)-Methylmalonate semialdehyde + L-Glutamate (R04188, EC 2.6.1.22). Catalysed by 4-aminobutyrate aminotransferase / (S)-3-amino-2-methylpropionate transaminase / 5-aminovalerate transaminase: gabT (EC958_2926).
